AGORA2 Escherichia coli KTE38: Aminobenzoate degradation
Organism: Escherichia coli KTE38
4 reactions and 7 genes.

1. 4 hydroxybenzoate carboxy lyase phenol forming (4HBZCL)
   4-hydroxybenzoate + proton <=> Carbon dioxide + Phenol  (cytosol)
   Genes: WP_001572265.1 or WG7_RS19930

2. 4-Nitrophenyl phosphate phosphohydrolase (4NTPPH2), EC 3.1.3.1, 3.1.3.2, 3.1.3.41
   4-nitrophenyl phosphate(2-) + Water => proton + hydrogenphosphate + 4-Hydroxynitrobenzene, p-Nitrophenol  (cytosol)
   Genes: (WG7_RS16930 or WP_000814389.1) or WP_000114248.1

3. ATP:anthranilate N-adenylyltransferase (AAT)
   anthranilate + ATP <=> N-Adenylylanthranilate + Diphosphate  (cytosol)
   Genes: WG7_RS17865

4. Acylamide aminohydrolase (BZAMAH), EC 3.5.1.4
   Benzamide + Water => benzoate + Ammonium  (cytosol)
   Genes: WG7_RS17630